Drug metabolism - other enzymes in Haemophilus haemolyticus
Subsystem of 726.440 (emmamglass/Bacterial_Pathogens_GENRE_Database), a genome-scale metabolic model of Haemophilus haemolyticus. It holds 9 reactions and 10 genes.
The model file names no subsystems; reactions are grouped by the subsystem or pathway that their identifiers have in BiGG, VMH, KEGG or MetaCyc, so a group may be only a fragment of its pathway.
The model names genes by KEGG entries, such as dau:Daud_2046. These are probably homologs, not this organism's own genes.

- 5'-Deoxy-5-fluorocytidine + H2O + H+ ⇌ Doxifluridine + NH3 in the cytosol. 5'-deoxy-5-fluorocytidine aminohydrolase (EC 3.5.4.5), encoded by dau:Daud_2046 or hhz:NCTC10839_01569.
- Floxuridine + ATP ⇌ 5-Fluorodeoxyuridine monophosphate + ADP + H+ in the cytosol. ATP:5-fluorodeoxyuridine 5'-phosphotransferase (EC 2.7.1.21), encoded by hip:CGSHiEE_00345.
- 6-Methylmercaptopurine + PRPP ⇌ 6-Methylthioinosine-5'-monophosphate + PPi + H+ in the cytosol. 6-Methylthiopurine 5'-Monophosphate Ribonucleotide:Diphosphate Phospho-D-Ribosyltransferase (EC 2.4.2.8), encoded by hiu:HIB_13100.
- Mercaptopurine + PRPP ⇌ 6-Thioinosine 5'-monophosphate + PPi + H+ in the cytosol. 6-Thioinosine 5'-Monophosphate:Diphosphate Phospho-D-Ribosyltransferase (EC 2.4.2.8), encoded by hiu:HIB_13100.
- 6-Thioinosine 5'-monophosphate + H2O + NAD ⇌ 6-Thioxanthine 5'-monophosphate + NADH + H+ in the cytosol. 6-thioinosine 5'-monophosphate:NAD+ oxidoreductase (EC 1.1.1.205), encoded by hhz:NCTC10839_00098 or mka:MK1600.
- 6-Thioxanthine 5'-monophosphate + H2O + ATP + L-Glutamine ⇌ 6-Thioguanosine monophosphate + PPi + AMP + L-Glutamate + 3 H+ in the cytosol. 6-Thioxanthine 5'-Monophosphate:L-Glutamine Amido-Ligase (Amp-Forming) (EC 6.3.5.2), encoded by hay:C3V42_02680.
- Thioguanine + PRPP ⇌ PPi + H+ + 6-Thioguanosine monophosphate in the cytosol. 6-Thioguanosine Monophosphate:Diphosphate Phospho-D-Ribosyltransferase (EC 2.4.2.8), encoded by hiu:HIB_13100.
- 5-FU + Ribose 1-phosphate → 5-Fluorouridine + Phosphate in the cytosol. 5-fluorouridine:phosphate alpha-D-ribosyltransferase (EC 2.4.2.3), encoded by hhz:NCTC10839_00188.
- 5-Fluorouridine + ATP ⇌ 5-Fluorouridine monophosphate + ADP + H+ in the cytosol. ATP:5-fluorouridine 5'-phosphotransferase (EC 2.7.1.48), encoded by hhz:NCTC10839_00978 or abat:CFX1CAM_0174.